Pathway: Taurine and hypotaurine metabolism - Bacillus amyloliquefaciens TA208
KEGG pathway baz00430
Organism: Bacillus amyloliquefaciens TA208 (Prokaryotes > Bacteria > Bacilli > Bacillus)
Genes are placed on KEGG's reference pathway by orthology. The organism may not use every step.
Class: Metabolism > Metabolism of other amino acids

Phosphate acetyltransferase-acetate kinase pathway, acetyl-CoA => acetate (module M00579, complete in this genome)
1. Acetyl-CoA <=> Acetyl phosphate. Acetyl-CoA + Orthophosphate <=> CoA + Acetyl phosphate (R00230, EC 2.3.1.8). Catalysed by phosphate acetyltransferase: eutD (BAMTA208_19060).
2. Acetyl phosphate <=> Acetate. ATP + Acetate <=> ADP + Acetyl phosphate (R00315, EC 2.7.2.1). Catalysed by acetate kinase: ackA (BAMTA208_14435).

Further reactions
L-Glutamate => 2-Oxoglutarate. L-Glutamate + NAD+ + H2O <=> 2-Oxoglutarate + Ammonia + NADH + H+ (R00243, EC 1.4.1.2). Catalysed by glutamate dehydrogenase: rocG (BAMTA208_19135), gudB (BAMTA208_05480).
Taurine => 5-L-Glutamyl-taurine. (5-L-Glutamyl)-peptide + Taurine <=> Peptide + 5-L-Glutamyl-taurine (R01687, EC 2.3.2.2). Catalysed by gamma-glutamyltranspeptidase / glutathione hydrolase: ggt (BAMTA208_07760).
Taurine + Pyruvate <=> Sulfoacetaldehyde + L-Alanine (R05652, EC 2.6.1.77). Catalysed by taurine-pyruvate aminotransferase: yhxA (BAMTA208_04320).
L-Alanine <=> Pyruvate. L-Alanine + NAD+ + H2O <=> Pyruvate + Ammonia + NADH + H+ (R00396, EC 1.4.1.1). Catalysed by alanine dehydrogenase: ald (BAMTA208_15865).

Modules complete in this genome
Phosphate acetyltransferase-acetate kinase pathway, acetyl-CoA => acetate (M00579)
